Transport reactions in Homo sapiens (part 14 of 22)
Subsystem of blankName (saracardoso/Metabolic_Models), a genome-scale metabolic model of Homo sapiens. It holds 4034 reactions and 586 genes.

- PAP [Golgi apparatus] -> PAP [cytosol]. MAR08793, no gene assigned. MetaNetX MNXR102382.
- Pi [Golgi apparatus] -> Pi [cytosol]. MAR08834, no gene assigned. MetaNetX MNXR102871.
- IV3NeuAc,III3Fuc-nLc4Cer [cytosol] -> IV3NeuAc,III3Fuc-nLc4Cer [Golgi apparatus]. MAR08874, no gene assigned. MetaNetX MNXR99684. Closed in the default model.
- GD1beta [cytosol] -> GD1beta [Golgi apparatus]. MAR08880, no gene assigned. MetaNetX MNXR100081. Closed in the default model.
- GD1c [cytosol] <-> GD1c [Golgi apparatus]. MAR08882, no gene assigned. MetaNetX MNXR100084.
- GP1calpha [cytosol] <-> GP1calpha [Golgi apparatus]. MAR08895, no gene assigned. MetaNetX MNXR100394.
- GP1c [cytosol] -> GP1c [Golgi apparatus]. MAR08897, no gene assigned. MetaNetX MNXR100396. Closed in the default model.
- GQ1balpha [cytosol] -> GQ1balpha [Golgi apparatus]. MAR08900, no gene assigned. MetaNetX MNXR100424. Closed in the default model.
- GQ1b [cytosol] <-> GQ1b [Golgi apparatus]. MAR08902, no gene assigned. MetaNetX MNXR100426.
- GT1a [cytosol] -> GT1a [Golgi apparatus]. MAR08904, no gene assigned. MetaNetX MNXR100439. Closed in the default model.
- mannose [Golgi apparatus] -> mannose [cytosol]. MAR08920, no gene assigned. MetaNetX MNXR101402.
- AMP [Golgi apparatus] -> AMP [cytosol]. MAR09665, no gene assigned. Closed in the default model.
- phosphatidate-LD-PC pool [Golgi apparatus] -> phosphatidate-LD-PC pool [cytosol]. MAR09666, no gene assigned. Closed in the default model.
- phosphatidate-LD-PC pool [cytosol] -> phosphatidate-LD-PC pool [mitochondria]. phosphatidate-LD-PC pool transport(Cytosol to Mitochondria), no gene assigned. Closed in the default model.
- n5m2masn [Golgi apparatus] <-> n5m2masn [cytosol]. MAR09667, no gene assigned.
- n5m2masn [cytosol] <-> n5m2masn [extracellular]. MAR09648, no gene assigned.
- glcnac-alpha-1,4-core 2 [Golgi apparatus] -> glcnac-alpha-1,4-core 2 [cytosol]. MAR09668, no gene assigned. Closed in the default model.
- glcnac-alpha-1,4-core 2 [cytosol] -> glcnac-alpha-1,4-core 2 [extracellular]. MAR09655, no gene assigned. Closed in the default model.
- core 5 [Golgi apparatus] -> core 5 [cytosol]. MAR09669, no gene assigned. Closed in the default model.
- core 5 [cytosol] -> core 5 [extracellular]. MAR09660, no gene assigned. Closed in the default model.
- core 7 [Golgi apparatus] -> core 7 [cytosol]. MAR09670, no gene assigned. Closed in the default model.
- core 7 [cytosol] -> core 7 [extracellular]. MAR09661, no gene assigned. Closed in the default model.
- core 8 [Golgi apparatus] -> core 8 [cytosol]. MAR09671, no gene assigned. Closed in the default model.
- core 8 [cytosol] -> core 8 [extracellular]. MAR09662, no gene assigned. Closed in the default model.
- G00032 [Golgi apparatus] -> G00032 [extracellular]. MAR07182, no gene assigned. Closed in the default model.
- G00022 [Golgi apparatus] -> G00022 [extracellular]. MAR07330, no gene assigned.
- (alpha-D-mannosyl)8-beta-D-mannosyl-diacetylchitobiosyl-L-asparagine (protein) [endoplasmic reticulum] -> (alpha-D-mannosyl)8-beta-D-mannosyl-diacetylchitobiosyl-L-asparagine (protein) [Golgi apparatus]. MAR07307, no gene assigned. MetaNetX MNXR101324. Closed in the default model.
- 5beta-cholestan-3alpha,7alpha,12alpha-triol [cytosol] <-> 5beta-cholestan-3alpha,7alpha,12alpha-triol [endoplasmic reticulum]. MAR01809, no gene assigned. MetaNetX MNXR105242.
- ceramide pool [cytosol] <-> ceramide pool [endoplasmic reticulum]. MAR00730, encoded by VAPA or CERT1 or VAPB or CSNK1G2 or PPM1L or PRKD1. PMID 10856719. MetaNetX MNXR96644.
- glucosylceramide pool [cytosol] -> glucosylceramide pool [endoplasmic reticulum]. MAR00768, encoded by CERT1. PMID 10856719. Closed in the default model.
- SM pool [cytosol] -> SM pool [endoplasmic reticulum]. MAR00771, no gene assigned. MetaNetX MNXR104488. Closed in the default model.
- 5(S)-HETE [cytosol] -> 5(S)-HETE [endoplasmic reticulum]. MAR00966, no gene assigned.
- 5-oxo-6-trans-LTB4 [cytosol] <-> 5-oxo-6-trans-LTB4 [endoplasmic reticulum]. MAR01143, no gene assigned.
- 5-oxo-(6E)-12-epi-LTB4 [cytosol] <-> 5-oxo-(6E)-12-epi-LTB4 [endoplasmic reticulum]. MAR01189, no gene assigned.
- 10,11-dihydro-20-trihydroxy-LTB4 [endoplasmic reticulum] -> 10,11-dihydro-20-trihydroxy-LTB4 [cytosol]. MAR01240, no gene assigned. Closed in the default model.
- 20-CoA-20-oxo-LTB4 [cytosol] -> 20-CoA-20-oxo-LTB4 [endoplasmic reticulum]. MAR01252, no gene assigned. Closed in the default model.
- 10,11-dihydro-LTB4-CoA [cytosol] -> 10,11-dihydro-LTB4-CoA [endoplasmic reticulum]. MAR01269, no gene assigned. Closed in the default model.
- 2 H+ [cytosol] + prostaglandin G1 [cytosol] -> H2O [endoplasmic reticulum] + prostaglandin H1 [cytosol]. MAR01392 (EC 1.14.99.1), encoded by PTGS2 or PTGS1. Closed in the default model.
- pregnenolone [cytosol] -> pregnenolone [endoplasmic reticulum]. MAR01937, no gene assigned. Closed in the default model.
- cortisol [cytosol] <-> cortisol [endoplasmic reticulum]. MAR01998, no gene assigned.
- estrone [cytosol] <-> estrone [endoplasmic reticulum]. MAR02039, no gene assigned.
- estrone-2,3-quinone [cytosol] <-> estrone-2,3-quinone [endoplasmic reticulum]. MAR02066, no gene assigned.
- estrone-3,4-quinone [cytosol] <-> estrone-3,4-quinone [endoplasmic reticulum]. MAR02081, no gene assigned.
- 17beta-estradiol-3,4-quinone [cytosol] <-> 17beta-estradiol-3,4-quinone [endoplasmic reticulum]. MAR02092, no gene assigned.
- 17beta-estradiol-2,3-quinone [cytosol] <-> 17beta-estradiol-2,3-quinone [endoplasmic reticulum]. MAR02103, no gene assigned.
- leukotriene B5 [cytosol] <-> leukotriene B5 [endoplasmic reticulum]. MAR02554, no gene assigned.
- 6-phospho-D-gluconate [cytosol] <-> 6-phospho-D-gluconate [endoplasmic reticulum]. MAR03953, no gene assigned.
- AMP [cytosol] + ATP [endoplasmic reticulum] <-> AMP [endoplasmic reticulum] + ATP [cytosol]. MAR04846, no gene assigned. PMID 14598172, 18406340, 9759482. MetaNetX MNXR96124.
- glucose-6-phosphate [cytosol] <-> glucose-6-phosphate [endoplasmic reticulum]. MAR04856, encoded by GPI or SLC37A4. PMID 11879177, 12062448. KEGG R02739; MetaNetX MNXR99911, MNXR99915.
- ribose-5-phosphate [cytosol] <-> ribose-5-phosphate [endoplasmic reticulum]. MAR04876, no gene assigned. MetaNetX MNXR103411.
- ribulose-5-phosphate [cytosol] <-> ribulose-5-phosphate [endoplasmic reticulum]. MAR04877, no gene assigned. PMID 16756494. MetaNetX MNXR105400.
- H2O [cytosol] -> H2O [endoplasmic reticulum]. MAR04883, no gene assigned. PMID 3888072, 4684694. Rhea 29670, 29667; MetaNetX MNXR98641. Closed in the default model.
- O2 [cytosol] <-> O2 [endoplasmic reticulum]. MAR04894, no gene assigned. MetaNetX MNXR102090.
- ADP [endoplasmic reticulum] + ATP [cytosol] -> ADP [cytosol] + ATP [endoplasmic reticulum]. MAR04906, encoded by NME1-NME2 or NME3 or NME4 or NME5 or NME7 or AK9 or NME6 or NME1 or NME2. PMID 1459, 18406340, 8132483, 14598172. KEGG R00124; MetaNetX MNXR96123.
- CoA [cytosol] -> CoA [endoplasmic reticulum]. MAR04913, no gene assigned. PMID 14598172. MetaNetX MNXR96815. Closed in the default model.
- CO2 [cytosol] <-> CO2 [endoplasmic reticulum]. MAR04917, no gene assigned. PMID 3888072, 911815. MetaNetX MNXR96810.
- CMP [cytosol] <-> CMP [endoplasmic reticulum]. MAR04941, no gene assigned. PMID 7325681.
- N-acetyl-D-mannosamine [endoplasmic reticulum] -> N-acetyl-D-mannosamine [extracellular]. MAR05012, no gene assigned. MetaNetX MNXR95277. Closed in the default model.
- apoA1 [cytosol] -> apoA1 [endoplasmic reticulum]. MAR05205, no gene assigned. PMID 12006608. MetaNetX MNXR105391. Closed in the default model.
- VLDL [endoplasmic reticulum] -> VLDL [extracellular]. MAR05245, no gene assigned. Closed in the default model.
- VLDL -> 10385 TAG-VLDL pool + VLDL remnant in the extracellular. MAR00006 (EC 3.1.1.34, 3.1.1.23), encoded by MGLL or ABHD12 or SDC1 or HSPG2 or ABHD6 or LPL or GPIHBP1. Closed in the default model.
- H2O + TAG-VLDL pool -> 1,2-diacylglycerol-VLDL pool + fatty acid-VLDL pool in the extracellular. MAR00007 (EC 3.1.1.34), encoded by LPL. KEGG R02250. Closed in the default model.
- 1,2-diacylglycerol-VLDL pool + H2O -> 1-acylglycerol-VLDL pool + fatty acid-VLDL pool in the extracellular. MAR00008 (EC 3.1.1.34), encoded by LPL. KEGG R02687. Closed in the default model.
- 1-acylglycerol-VLDL pool [extracellular] -> 1-acylglycerol-VLDL pool [cytosol]. MAR00009, no gene assigned. Closed in the default model.
- TAG-VLDL pool [extracellular] -> TAG-VLDL pool [cytosol]. Triacylglycerol Transport (EC 3.1.6.2), no gene assigned. MetaNetX MNXR104712. Closed in the default model.
- TAG-VLDL pool [cytosol] -> TAG-VLDL pool [extracellular]. Export of Triglyceride, no gene assigned. Closed in the default model.
- TAG-VLDL pool [cytosol] -> TAG-VLDL pool [endoplasmic reticulum]. TAG-VLDL pool transport (Cytosol to Endoplasmic reticulum), no gene assigned. Closed in the default model.
- VLDL remnant [extracellular] -> VLDL remnant [lysosome]. MAR05241, encoded by LDLR.
- H+ [cytosol] + Pi [cytosol] <-> H+ [endoplasmic reticulum] + Pi [endoplasmic reticulum]. MAR05342, encoded by SLC17A7 or SLC17A3. PMID 8691743. Rhea 29942, 29939; MetaNetX MNXR102871.
- PPi [cytosol] -> PPi [endoplasmic reticulum]. MAR05347, no gene assigned. PMID 3031070, 6253473. MetaNetX MNXR103112. Closed in the default model.
- CDP-choline [cytosol] -> CDP-choline [endoplasmic reticulum]. MAR05354, no gene assigned. MetaNetX MNXR105436. Closed in the default model.
- glucose-6-phosphate [cytosol] + Pi [endoplasmic reticulum] -> glucose-6-phosphate [endoplasmic reticulum] + Pi [cytosol]. MAR06386, encoded by SLC37A4. PMID 12811562. MetaNetX MNXR99914.
- Na+ [cytosol] + Pi [cytosol] -> Na+ [endoplasmic reticulum] + Pi [endoplasmic reticulum]. MAR06387, no gene assigned. PMID 17466261. MetaNetX MNXR102849. Closed in the default model.
- Pi [endoplasmic reticulum] + PPi [cytosol] <-> Pi [cytosol] + PPi [endoplasmic reticulum]. MAR06388, no gene assigned. PMID 8691743. MetaNetX MNXR106329.
- alpha-tocotrienol [cytosol] -> alpha-tocotrienol [endoplasmic reticulum]. MAR06425, no gene assigned. Closed in the default model.
- 13-carboxy-alpha-tocotrienol [endoplasmic reticulum] -> 13-carboxy-alpha-tocotrienol [cytosol]. MAR06430, no gene assigned. Closed in the default model.
- 13-carboxy-alpha-tocotrienol [cytosol] -> 13-carboxy-alpha-tocotrienol [mitochondria]. MAR06431, no gene assigned.
- 13-carboxy-gamma-tocotrienol [endoplasmic reticulum] -> 13-carboxy-gamma-tocotrienol [cytosol]. MAR06445, no gene assigned. Closed in the default model.
- 13-carboxy-gamma-tocotrienol [cytosol] -> 13-carboxy-gamma-tocotrienol [mitochondria]. MAR06446, no gene assigned.
- gamma-tocopherol [cytosol] -> gamma-tocopherol [endoplasmic reticulum]. MAR06463, no gene assigned. Closed in the default model.
- 13-carboxy-gamma-tocopherol [cytosol] -> 13-carboxy-gamma-tocopherol [endoplasmic reticulum]. MAR06468, no gene assigned. Closed in the default model.
- alpha-tocopherol [cytosol] -> alpha-tocopherol [endoplasmic reticulum]. MAR06475, no gene assigned. Closed in the default model.
- 13-carboxy-alpha-tocopherol [endoplasmic reticulum] -> 13-carboxy-alpha-tocopherol [cytosol]. MAR06480, no gene assigned. Closed in the default model.
- 13-carboxy-alpha-tocopherol [cytosol] -> 13-carboxy-alpha-tocopherol [mitochondria]. MAR06481, no gene assigned.
- dolichyl-phosphate [endoplasmic reticulum] -> dolichyl-phosphate [cytosol]. MAR07257, no gene assigned. MetaNetX MNXR97746.
- dolichol [cytosol] -> dolichol [endoplasmic reticulum]. MAR07262, no gene assigned. MetaNetX MNXR97703. Closed in the default model.
- dolichyl-phosphate-D-mannose [cytosol] -> dolichyl-phosphate-D-mannose [endoplasmic reticulum]. MAR07272, no gene assigned. MetaNetX MNXR97709.
- G00006 [cytosol] -> G00006 [endoplasmic reticulum]. MAR07273, no gene assigned.
- SAM [cytosol] -> SAM [endoplasmic reticulum]. MAR07766, no gene assigned. MetaNetX MNXR95809. Closed in the default model.
- SAH [cytosol] -> SAH [endoplasmic reticulum]. MAR07768, no gene assigned. MetaNetX MNXR95626. Closed in the default model.
- NAD+ [endoplasmic reticulum] -> NAD+ [cytosol]. MAR07772, no gene assigned. MetaNetX MNXR101900.
- NADH [cytosol] -> NADH [endoplasmic reticulum]. MAR07776, no gene assigned. MetaNetX MNXR101881.
- NADP+ [endoplasmic reticulum] -> NADP+ [cytosol]. MAR07778, no gene assigned. MetaNetX MNXR101896.
- NADPH [cytosol] -> NADPH [endoplasmic reticulum]. MAR07780, no gene assigned. MetaNetX MNXR101894.
- FADH2 [cytosol] -> FADH2 [endoplasmic reticulum]. MAR07789, no gene assigned. MetaNetX MNXR99212.
- FAD [endoplasmic reticulum] -> FAD [cytosol]. MAR07791, no gene assigned. MetaNetX MNXR99217.
- 11-deoxycortisol [cytosol] <-> 11-deoxycortisol [endoplasmic reticulum]. MAR07929, no gene assigned. MetaNetX MNXR94673.
- 11-deoxycorticosterone [cytosol] -> 11-deoxycorticosterone [endoplasmic reticulum]. MAR07933, no gene assigned. MetaNetX MNXR94674. Closed in the default model.
- pregnenolone sulfate [cytosol] -> pregnenolone sulfate [endoplasmic reticulum]. MAR07947, no gene assigned. Closed in the default model.
- dehydroepiandrosterone [cytosol] -> dehydroepiandrosterone [endoplasmic reticulum]. MAR07953, no gene assigned. MetaNetX MNXR97404. Closed in the default model.
- testosterone [cytosol] <-> testosterone [endoplasmic reticulum]. MAR07956, no gene assigned. MetaNetX MNXR104959.
- 6beta-hydroxytestosterone [cytosol] -> 6beta-hydroxytestosterone [endoplasmic reticulum]. MAR07960, no gene assigned. MetaNetX MNXR95098. Closed in the default model.
- estrone-glucuronide [cytosol] -> estrone-glucuronide [endoplasmic reticulum]. MAR07963, no gene assigned. MetaNetX MNXR97962. Closed in the default model.
- androsterone-glucuronide [cytosol] <-> androsterone-glucuronide [endoplasmic reticulum]. MAR07966, no gene assigned. MetaNetX MNXR95837.
- estradiol-17beta [cytosol] <-> estradiol-17beta [endoplasmic reticulum]. MAR07969, no gene assigned. MetaNetX MNXR97957.
- etiocholan-3alpha-ol-17-one 3-glucuronide [cytosol] <-> etiocholan-3alpha-ol-17-one 3-glucuronide [endoplasmic reticulum]. MAR07981, no gene assigned. MetaNetX MNXR95624.
- estriol [cytosol] <-> estriol [endoplasmic reticulum]. MAR07983, no gene assigned. MetaNetX MNXR97960.
- 16-glucuronide-estriol [cytosol] <-> 16-glucuronide-estriol [endoplasmic reticulum]. MAR07985, no gene assigned. MetaNetX MNXR97959.
- 5-alpha-dihydrotestosterone [cytosol] <-> 5-alpha-dihydrotestosterone [endoplasmic reticulum]. MAR07988, no gene assigned. MetaNetX MNXR95060.
- 5alpha-dihydrotestosterone-glucuronide [cytosol] <-> 5alpha-dihydrotestosterone-glucuronide [endoplasmic reticulum]. MAR07989, no gene assigned. MetaNetX MNXR95057.
- N6,N6,N6-trimethyl-L-lysine [endoplasmic reticulum] -> N6,N6,N6-trimethyl-L-lysine [cytosol]. MAR08030, no gene assigned. MetaNetX MNXR104900.
- N6,N6,N6-trimethyl-L-lysine [cytosol] <-> N6,N6,N6-trimethyl-L-lysine [extracellular]. Transport of N6, N6, N6-Trimethyl-L-Lysine, Diffusion, no gene assigned.
- ebastine [cytosol] -> ebastine [endoplasmic reticulum]. MAR08058, no gene assigned. MetaNetX MNXR96687. Closed in the default model.
- hydroxylated-ebastine [cytosol] -> hydroxylated-ebastine [endoplasmic reticulum]. MAR08060, no gene assigned. MetaNetX MNXR97870. Closed in the default model.
- sphingosine-1-phosphate [cytosol] <-> sphingosine-1-phosphate [endoplasmic reticulum]. MAR08234, no gene assigned. MetaNetX MNXR104490.
- sphingosine [cytosol] -> sphingosine [endoplasmic reticulum]. MAR08236, no gene assigned. MetaNetX MNXR104484. Closed in the default model.
- sphinganine-1-phosphate [cytosol] -> sphinganine-1-phosphate [endoplasmic reticulum]. MAR08239, no gene assigned. MetaNetX MNXR104482. Closed in the default model.
- L-gulono-1,4-lactone [cytosol] -> L-gulono-1,4-lactone [endoplasmic reticulum]. MAR08347, no gene assigned. MetaNetX MNXR100470. Closed in the default model.
- D-glucurono-6,3-lactone [cytosol] -> D-glucurono-6,3-lactone [endoplasmic reticulum]. MAR08350, no gene assigned. MetaNetX MNXR100149. Closed in the default model.
- L-gulonate [endoplasmic reticulum] -> L-gulonate [cytosol]. MAR08351, no gene assigned. MetaNetX MNXR100474.
- acetaldehyde [cytosol] <-> acetaldehyde [endoplasmic reticulum]. MAR08358, no gene assigned. MetaNetX MNXR95212.
- glucosaminyl-acylphosphatidylinositol [cytosol] -> glucosaminyl-acylphosphatidylinositol [endoplasmic reticulum]. MAR08382, no gene assigned. MetaNetX MNXR99926.
- androsterone [cytosol] <-> androsterone [endoplasmic reticulum]. MAR08594, no gene assigned. MetaNetX MNXR95838.
- retinoyl-glucuronide [endoplasmic reticulum] -> retinoyl-glucuronide [cytosol]. MAR08715, no gene assigned. MetaNetX MNXR104009.
- retinoyl-glucuronide [cytosol] -> retinoyl-glucuronide [extracellular]. MAR08714, no gene assigned. MetaNetX MNXR104009.
- 13-cis-retinoate [cytosol] -> 13-cis-retinoate [endoplasmic reticulum]. MAR08716, no gene assigned. MetaNetX MNXR103427.
- 13-cis-retinoyl-glucuronide [endoplasmic reticulum] -> 13-cis-retinoyl-glucuronide [cytosol]. MAR08719, no gene assigned. MetaNetX MNXR104010. Closed in the default model.
- 13-cis-retinoyl-glucuronide [cytosol] -> 13-cis-retinoyl-glucuronide [extracellular]. MAR08718, no gene assigned. MetaNetX MNXR104010.
- testosterone glucuronide [cytosol] <-> testosterone glucuronide [endoplasmic reticulum]. MAR08851, no gene assigned. MetaNetX MNXR104956.
- thromboxane A2 [cytosol] -> thromboxane A2 [endoplasmic reticulum]. MAR08855, no gene assigned. MetaNetX MNXR104980. Closed in the default model.
- 4-hydroxy-17beta-estradiol [cytosol] -> 4-hydroxy-17beta-estradiol [endoplasmic reticulum]. MAR08906, no gene assigned. MetaNetX MNXR100610. Closed in the default model.
- mannose [endoplasmic reticulum] -> mannose [cytosol]. MAR08919, no gene assigned. MetaNetX MNXR101402.
- 1,2-diacylglycerol-LD-PE pool [endoplasmic reticulum] -> 1,2-diacylglycerol-LD-PE pool [cytosol]. MAR09625, no gene assigned.
- sulfate [endoplasmic reticulum] -> sulfate [cytosol]. MAR09626, no gene assigned. Rhea 34986, 34983. Closed in the default model.
- LacCer pool [endoplasmic reticulum] <-> LacCer pool [cytosol]. MAR09627, no gene assigned.
- LacCer pool [cytosol] <-> LacCer pool [extracellular]. MAR09640, no gene assigned.
- LacCer pool [cytosol] <-> LacCer pool [lysosome]. MAR08202, no gene assigned. MetaNetX MNXR99978.
- LacCer pool [cytosol] <-> LacCer pool [Golgi apparatus]. MAR08145, no gene assigned. MetaNetX MNXR99976.
- GSSG [endoplasmic reticulum] <-> GSSG [cytosol]. MAR09628, no gene assigned.
- ATP [cytosol] + GSSG [cytosol] + H2O [cytosol] -> ADP [cytosol] + GSSG [extracellular] + H+ [cytosol] + Pi [cytosol]. Oxidized Glutathione Irreversible Active Transport (Rbc), no gene assigned. PMID 21749716. MetaNetX MNXR100444. Closed in the default model.
- gpi_sig [endoplasmic reticulum] <-> gpi_sig [cytosol]. MAR09629, no gene assigned.
- gpi_sig [cytosol] <-> gpi_sig [extracellular]. MAR09635, no gene assigned.
- m3gacpail_prot heparan sulfate [endoplasmic reticulum] <-> m3gacpail_prot heparan sulfate [cytosol]. MAR09630, no gene assigned.
- m3gacpail_prot heparan sulfate [cytosol] <-> m3gacpail_prot heparan sulfate [extracellular]. MAR09658, no gene assigned.
- mem2emgacpail_prot heparan sulfate [endoplasmic reticulum] <-> mem2emgacpail_prot heparan sulfate [cytosol]. MAR09631, no gene assigned.
- mem2emgacpail_prot heparan sulfate [cytosol] <-> mem2emgacpail_prot heparan sulfate [extracellular]. MAR09663, no gene assigned.
- dem2emgacpail_prot heparan sulfate [endoplasmic reticulum] <-> dem2emgacpail_prot heparan sulfate [cytosol]. MAR09632, no gene assigned.
- dem2emgacpail_prot heparan sulfate [cytosol] <-> dem2emgacpail_prot heparan sulfate [extracellular]. MAR09654, no gene assigned.
- dgpi_prot heparan sulfate [endoplasmic reticulum] <-> dgpi_prot heparan sulfate [cytosol]. MAR09633, no gene assigned.
- dgpi_prot heparan sulfate [cytosol] <-> dgpi_prot heparan sulfate [extracellular]. MAR09653, no gene assigned.
- ethanolamine-phosphate [endoplasmic reticulum] <-> ethanolamine-phosphate [cytosol]. MAR09634, no gene assigned.
- ethanolamine-phosphate [extracellular] <-> ethanolamine-phosphate [cytosol]. Transport of Ethanolamine Phosphate, no gene assigned.
- deoxycholoyl-CoA [endoplasmic reticulum] -> deoxycholoyl-CoA [cytosol]. MAR09716, no gene assigned. Closed in the default model.
- phosphatidate-LD-PC pool [endoplasmic reticulum] -> phosphatidate-LD-PC pool [cytosol]. MAR09724, no gene assigned. Closed in the default model.
- glycophosphatidylinositol-(GPI)-anchored-protein-precursor [endoplasmic reticulum] <-> glycophosphatidylinositol-(GPI)-anchored-protein-precursor [cytosol]. MAR09732, no gene assigned.
- glycophosphatidylinositol-(GPI)-anchored-protein-precursor [cytosol] <-> glycophosphatidylinositol-(GPI)-anchored-protein-precursor [extracellular]. MAR09731, no gene assigned.
- 10-formyl-THF [cytosol] <-> 10-formyl-THF [mitochondria]. 10-Formyltetrahydrofolate Mitochondrial Transport via Diffusion, no gene assigned. PMID 11375437. MetaNetX MNXR94672.
- 5-hydroxy-L-tryptophan [cytosol] + ATP [cytosol] + H2O [cytosol] -> 5-hydroxy-L-tryptophan [extracellular] + ADP [cytosol] + H+ [cytosol] + Pi [cytosol]. 5-Hydroxy-L-Tryptophan Secretion via Secretory Vesicle (ATP Driven) (EC 1.13.11.52), encoded by SLC18A1 or SLC18A2. PMID 12827358, 15383652. MetaNetX MNXR95084. Closed in the default model.
- provitamin D3 [endoplasmic reticulum] <-> provitamin D3 [cytosol]. Cholesterol Precursor Intracellular Transport, no gene assigned. MetaNetX MNXR95108.
- ATP [cytosol] + H2O [cytosol] + provitamin D3 [cytosol] -> ADP [cytosol] + H+ [cytosol] + Pi [cytosol] + provitamin D3 [extracellular]. Transport of Cholesta-5, 7-Dien-3Beta-Ol, Active Transport (EC 3.1.1.4), no gene assigned. Closed in the default model.
- provitamin D3 [cytosol] <-> provitamin D3 [extracellular]. Transport of Cholesta-5, 7-Dien-3Beta-Ol, Diffusion (EC 3.1.1.4), no gene assigned.
- acetyl-CoA [cytosol] -> acetyl-CoA [endoplasmic reticulum]. Acetyl Coenzyme A Transport, encoded by SLC33A1. MetaNetX MNXR95223. Closed in the default model.
- (7Z,10Z,13Z,16Z)-docosatetraenoyl-CoA [cytosol] -> (7Z,10Z,13Z,16Z)-docosatetraenoyl-CoA [peroxisome]. Fatty Acid Intracellular Transport, no gene assigned. MetaNetX MNXR95485. Closed in the default model.
- adrenaline [cytosol] + ATP [cytosol] + H2O [cytosol] -> ADP [cytosol] + adrenaline [extracellular] + H+ [cytosol] + Pi [cytosol]. Adrenaline Secretion via Secretory Vesicle (ATP Driven), encoded by SLC18A1 or SLC18A2. PMID 12827358, 15383652. MetaNetX MNXR95488. Closed in the default model.
- ATP [cytosol] + H2O [cytosol] -> ADP [cytosol] + H+ [lysosome] + Pi [cytosol]. V-Type ATPase, H+ Transporting, Lysosomal (EC 3.6.3.14), encoded by ((ATP6V0A4 and ATP6V0E1 and ATP6V0B and ATP6V0D2 and ATP6V0C) or (ATP6V0E1 and ATP6V0B and ATP6V0D2 and ATP6V0A2 and ATP6V0C) or (ATP6V0A4 and ATP6V0E1 and ATP6V0B and ATP6V0D1 and ATP6V0C) or (ATP6V0A1 and ATP6V0E1 and ATP6V0B and ATP6V0D2 and ATP6V0C) or (ATP6V0A1 and ATP6V0E1 and ATP6V0B and ATP6V0D1 and ATP6V0C) or (TCIRG1 and ATP6V0E1 and ATP6V0B and ATP6V0D1 and ATP6V0C) or (ATP6V0E1 and ATP6V0B and ATP6V0D1 and ATP6V0A2 and ATP6V0C) or (TCIRG1 and ATP6V0E1 and ATP6V0B and ATP6V0D2 and ATP6V0C)) and ((ATP6V1H and ATP6V1D and ATP6V1A and ATP6V1F and ATP6V1G1 and ATP6V1B2 and ATP6V1C1 and ATP6V1E2) or (ATP6V1H and ATP6V1D and ATP6V1A and ATP6V1B1 and ATP6V1F and ATP6V1G1 and ATP6V1C1 and ATP6V1E2) or (ATP6V1H and ATP6V1D and ATP6V1A and ATP6V1F and ATP6V1G1 and ATP6V1C2 and ATP6V1B2 and ATP6V1E2) or (ATP6V1H and ATP6V1D and ATP6V1A and ATP6V1F and ATP6V1E1 and ATP6V1G1 and ATP6V1B2 and ATP6V1C1) or (ATP6V1H and ATP6V1D and ATP6V1A and ATP6V1B1 and ATP6V1F and ATP6V1E1 and ATP6V1G1 and ATP6V1C1) or (ATP6V1H and ATP6V1D and ATP6V1A and ATP6V1F and ATP6V1B2 and ATP6V1C1 and ATP6V1G2 and ATP6V1E2) or (ATP6V1H and ATP6V1D and ATP6V1A and ATP6V1F and ATP6V1C2 and ATP6V1B2 and ATP6V1G2 and ATP6V1E2) or (ATP6V1H and ATP6V1D and ATP6V1A and ATP6V1F and ATP6V1E1 and ATP6V1B2 and ATP6V1C1 and ATP6V1G2) or (ATP6V1H and ATP6V1D and ATP6V1A and ATP6V1B1 and ATP6V1F and ATP6V1E1 and ATP6V1G3 and ATP6V1C1) or (ATP6V1H and ATP6V1D and ATP6V1A and ATP6V1F and ATP6V1C2 and ATP6V1B2 and ATP6V1G3 and ATP6V1E2) or (ATP6V1H and ATP6V1D and ATP6V1A and ATP6V1B1 and ATP6V1F and ATP6V1E1 and ATP6V1C2 and ATP6V1G2) or (ATP6V1H and ATP6V1D and ATP6V1A and ATP6V1B1 and ATP6V1F and ATP6V1C2 and ATP6V1G2 and ATP6V1E2) or (ATP6V1H and ATP6V1D and ATP6V1A and ATP6V1B1 and ATP6V1F and ATP6V1E1 and ATP6V1C1 and ATP6V1G2) or (ATP6V1H and ATP6V1D and ATP6V1A and ATP6V1F and ATP6V1B2 and ATP6V1G3 and ATP6V1C1 and ATP6V1E2) or (ATP6V1H and ATP6V1D and ATP6V1A and ATP6V1F and ATP6V1E1 and ATP6V1B2 and ATP6V1G3 and ATP6V1C1) or (ATP6V1H and ATP6V1D and ATP6V1A and ATP6V1B1 and ATP6V1F and ATP6V1C1 and ATP6V1G2 and ATP6V1E2) or (ATP6V1H and ATP6V1D and ATP6V1A and ATP6V1B1 and ATP6V1F and ATP6V1G3 and ATP6V1C1 and ATP6V1E2) or (ATP6V1H and ATP6V1D and ATP6V1A and ATP6V1F and ATP6V1E1 and ATP6V1C2 and ATP6V1B2 and ATP6V1G3) or (ATP6V1H and ATP6V1D and ATP6V1A and ATP6V1F and ATP6V1E1 and ATP6V1C2 and ATP6V1B2 and ATP6V1G2) or (ATP6V1H and ATP6V1D and ATP6V1A and ATP6V1B1 and ATP6V1F and ATP6V1E1 and ATP6V1C2 and ATP6V1G3) or (ATP6V1H and ATP6V1D and ATP6V1A and ATP6V1B1 and ATP6V1F and ATP6V1C2 and ATP6V1G3 and ATP6V1E2) or (ATP6V1H and ATP6V1D and ATP6V1A and ATP6V1B1 and ATP6V1F and ATP6V1G1 and ATP6V1C2 and ATP6V1E2) or (ATP6V1H and ATP6V1D and ATP6V1A and ATP6V1B1 and ATP6V1F and ATP6V1E1 and ATP6V1G1 and ATP6V1C2) or (ATP6V1H and ATP6V1D and ATP6V1A and ATP6V1F and ATP6V1E1 and ATP6V1G1 and ATP6V1C2 and ATP6V1B2)). PMID 10224039, 12628346. Rhea 13066, 13065; MetaNetX MNXR96136.
- benzoate [extracellular] <-> benzoate [cytosol]. Benzoate Transport (Diffusion) (EC 3.5.1.6), no gene assigned. Rhea 32814, 32811; MetaNetX MNXR96370.
- benzoate [cytosol] -> benzoate [endoplasmic reticulum]. Benzene Transporter, Endoplasmic Reticulum, no gene assigned. Rhea 32814, 32811; MetaNetX MNXR96370. Closed in the default model.
- benzoate [cytosol] <-> benzoate [mitochondria]. Intracellular Transport of Benzoate, no gene assigned. Rhea 32814, 32811.
- CDP-diacylglycerol-LD-PI pool [cytosol] -> CDP-diacylglycerol-LD-PI pool [mitochondria]. Intracellular Transport (EC 1.1.1.197), no gene assigned. MetaNetX MNXR96550. Closed in the default model.
- (7Z,10Z,13Z,16Z,19Z)-docosapentaenoyl-CoA [cytosol] <-> (7Z,10Z,13Z,16Z,19Z)-docosapentaenoyl-CoA [peroxisome]. Fatty Acid Intracellular Transport, no gene assigned. MetaNetX MNXR96770.
- ceramide-1P pool [cytosol] <-> ceramide-1P pool [extracellular]. Crmp Hs Transport (EC 2.7.7.15), no gene assigned. PMID 15585321. MetaNetX MNXR96892.
- 4,8-dimethylnonanoylcarnitine [peroxisome] -> 4,8-dimethylnonanoylcarnitine [mitochondria]. Carnitine Transport Peroxisome to Mitochondria, no gene assigned. PMID 12814641, 15464416. MetaNetX MNXR96433. Closed in the default model.
- glycochenodeoxycholate [peroxisome] <-> glycochenodeoxycholate [cytosol]. Bile Acid Intracellular Transport (EC 1.14.19.1), no gene assigned. MetaNetX MNXR97264.
- glycochenodeoxycholate [cytosol] + lepidimoide [cytosol] -> glycochenodeoxycholate [extracellular] + lepidimoide [extracellular]. MAR01859, no gene assigned. MetaNetX MNXR105430. Closed in the default model.
- glycochenodeoxycholate [extracellular] <-> glycochenodeoxycholate [cytosol]. Bile Acid Intracellular Transport (EC 1.14.19.1), no gene assigned. MetaNetX MNXR97264.
- dihydrofolate [cytosol] <-> dihydrofolate [mitochondria]. Dihydrofolate Reversible Mitochondrial Transport (EC 2.8.2.2), no gene assigned. PMID 11375437. MetaNetX MNXR97404.
- farnesyl-PP [peroxisome] <-> farnesyl-PP [cytosol]. Lipid, Flip-Flop Intracellular Transport (EC 6.3.2.17), no gene assigned. PMID 12840657. MetaNetX MNXR99646.
- farnesyl-PP [cytosol] <-> farnesyl-PP [endoplasmic reticulum]. Transport of Farnesyl Diphosphate into the Endoplasmic Reticulum, no gene assigned. MetaNetX MNXR99646.
- farnesyl-PP [peroxisome] -> farnesyl-PP [endoplasmic reticulum]. Lipid, Flip-Flop Intracellular Transport (EC 6.3.2.17), no gene assigned. PMID 12121718, 12840657, 14713247. MetaNetX MNXR99646. Closed in the default model.
- Ley Glycolipid [extracellular] -> Ley Glycolipid [cytosol]. Blood Group Intracellular Transport, no gene assigned. MetaNetX MNXR99686. Closed in the default model.
- Ley Glycolipid [Golgi apparatus] -> Ley Glycolipid [cytosol]. Blood Group Intracellular Transport, no gene assigned. MetaNetX MNXR99686. Closed in the default model.
- Leb Glycolipid [extracellular] -> Leb Glycolipid [cytosol]. Blood Group Intracellular Transport, no gene assigned. MetaNetX MNXR99694. Closed in the default model.
- Leb Glycolipid [Golgi apparatus] -> Leb Glycolipid [cytosol]. Blood Group Intracellular Transport (EC 3.2.1.51), no gene assigned. MetaNetX MNXR99694. Closed in the default model.
- Galactosyl Glucosyl Ceramide [cytosol] <-> Galactosyl Glucosyl Ceramide [Golgi apparatus]. Transport of Galactosyl Glucosyl Ceramide (EC 3.2.1.23), no gene assigned. MetaNetX MNXR99974.
- Galactosyl Glucosyl Ceramide [cytosol] <-> Galactosyl Glucosyl Ceramide [lysosome]. Transport of Galactosyl Glucosyl Ceramide (EC 3.2.1.23), no gene assigned. MetaNetX MNXR99974.
- glycocholate [peroxisome] -> glycocholate [cytosol]. Bile Acid Intracellular Transport, no gene assigned. MetaNetX MNXR100073. Closed in the default model.
- glycocholate [cytosol] + lepidimoide [cytosol] -> glycocholate [extracellular] + lepidimoide [extracellular]. MAR01852, encoded by SLC10A1. PMID 15975683. MetaNetX MNXR105413. Closed in the default model.
- glycocholate [extracellular] + HCO3- [cytosol] -> glycocholate [cytosol] + HCO3- [extracellular]. MAR08879, encoded by SLCO1A2 or SLCO1B3 or SLCO1B1. MetaNetX MNXR100072. Closed in the default model.
- glycocholate [extracellular] <-> glycocholate [cytosol]. Bile Acid Intracellular Transport (EC 2.4.1.88), no gene assigned. MetaNetX MNXR100073.
- GDP [cytosol] -> GDP [Golgi apparatus]. Transport of Guanosine-5'-Diphosphate (EC 2.1.2.10), no gene assigned. MetaNetX MNXR100096. Closed in the default model.
- (S)-Glycerate [cytosol] -> (S)-Glycerate [extracellular]. Secretion of L-Glycerate (EC 1.2.3.5), no gene assigned. PMID 9604805. MetaNetX MNXR100342.
- (2E)-hexadecenoyl-CoA [cytosol] -> (2E)-hexadecenoyl-CoA [peroxisome]. Transport of Trans-Hexadec-2-Enoyl Coenzyme A, no gene assigned. MetaNetX MNXR100584. Closed in the default model.
- ATP [cytosol] + H2O [cytosol] + K+ [extracellular] -> ADP [cytosol] + H+ [extracellular] + K+ [cytosol] + Pi [cytosol]. H+/K+ Gastric/Non-Gastric P-ATPase And ABC ATPase (EC 3.6.3.10), encoded by ATP4A and ATP4B. PMID 2160952, 7900835. MetaNetX MNXR100657. Closed in the default model.
- HMG-CoA [cytosol] <-> HMG-CoA [peroxisome]. Hydroxymethylglutaryl Coenzyme A Reversible Peroxisomal Transport, no gene assigned. PMID 14713247. MetaNetX MNXR100661.
- H+ [cytosol] <-> H+ [endoplasmic reticulum]. H Transporter, Endoplasmic Reticulum, no gene assigned. Rhea 34982, 34979; MetaNetX MNXR100765.
- H+ [cytosol] <-> H+ [peroxisome]. H Transporter, Peroxisome, no gene assigned. Rhea 34982, 34979; MetaNetX MNXR100765.
- lactose [Golgi apparatus] -> lactose [extracellular]. Lactose Transport from Golgi to Extracellular (Via Vesicle) (EC 1.14.13.9), no gene assigned. MetaNetX MNXR101027. Closed in the default model.
- ATP [cytosol] + H2O [cytosol] + lipoic acid [extracellular] + Na+ [extracellular] -> ADP [cytosol] + H+ [cytosol] + lipoic acid [cytosol] + Na+ [cytosol] + Pi [cytosol]. Transport of Lipoate  via Sodium Symport, encoded by SLC5A6. PMID 10329687, 10334869, 12646417, 15561972, 9516450. MetaNetX MNXR101093.
- 2-lysolecithin pool [extracellular] <-> 2-lysolecithin pool [cytosol]. Lysophosphatidylcholine Transport, no gene assigned. PMID 9430701. MetaNetX MNXR101130.
- 1-acylglycerol-3P pool [extracellular] -> 1-acylglycerol-3P pool [cytosol]. Monoacylglycerol 2 Transport (EC 1.2.1.5), no gene assigned. PMID 10344773. MetaNetX MNXR101333. Closed in the default model.
- Na+ [extracellular] -> Na+ [cytosol]. Sodium Transport (Uniport), encoded by SLC5A1 or SLC5A5 or SLC5A3. PMID 10893432, 11024018, 11034615, 12679487, 12748858, 1372904, 15546855, 2490366, 7537337, 7789985, 8063771, 8559252, 8806637, 9341168. MetaNetX MNXR101804. Closed in the default model.
- Na+ [cytosol] + NH4+ [extracellular] -> Na+ [extracellular] + NH4+ [cytosol]. Sodium/Ammonium Proton Antiporter, encoded by SLC9A3 or SLC9A1 or SLC9A2. PMID 10444453, 12845533, 2536298, 2581505, 7631746, 8199403, 8595899. MetaNetX MNXR101916. Closed in the default model.
- H+ [extracellular] + NH4+ [cytosol] -> H+ [cytosol] + NH4+ [extracellular]. Transport of Ammonium ion via Proton Antiport (EC 2.7.4.6), encoded by RHAG or RHBG. PMID 10444453, 11024028, 12920597, 1417776, 14966114, 15284342, 8595899. MetaNetX MNXR101951. Closed in the default model.
- octanoyl-CoA [cytosol] <-> octanoyl-CoA [peroxisome]. Fatty Acid Intracellular Transport, no gene assigned. MetaNetX MNXR102138.
- oxalate [peroxisome] -> oxalate [cytosol]. Oxalate Transport Out of Peroxisome (EC 4.1.1.23), no gene assigned. PMID 15240345. MetaNetX MNXR102238. Closed in the default model.
- phosphatidate-LD-TAG pool [cytosol] -> phosphatidate-LD-TAG pool [nucleus]. Phosphatidate Transport, Nuclear, no gene assigned. MetaNetX MNXR102388. Closed in the default model.
- ATP [cytosol] + H2O [cytosol] + PC-LD pool [mitochondria] -> ADP [cytosol] + H+ [cytosol] + PC-LD pool [cytosol] + Pi [cytosol]. Phosphatidylcholine Flippase (EC 3.6.3.1), encoded by ATP10A. PMID 10856717, 11353404. MetaNetX MNXR102401. Closed in the default model.
- ATP [cytosol] + H2O [cytosol] + PC-LD pool [cytosol] -> ADP [cytosol] + H+ [cytosol] + PC-LD pool [extracellular] + Pi [cytosol]. MAR00476, encoded by ABCB4 or ABCA1. PMID 16858612. MetaNetX MNXR102419. Closed in the default model.
- PC-LD pool [cytosol] -> PC-LD pool [Golgi apparatus]. MAR00734, no gene assigned. Closed in the default model.
- PC-LD pool [cytosol] -> PC-LD pool [extracellular]. Transport of Phosphatidylcholine, no gene assigned. MetaNetX MNXR102406. Closed in the default model.
- PC-LD pool [cytosol] -> PC-LD pool [nucleus]. Phosphatidylcholine Scramblase, no gene assigned. Closed in the default model.
- Phytanate [extracellular] <-> Phytanate [cytosol]. Fatty Acid Transport via Diffusion (EC 1.14.99.1), no gene assigned. MetaNetX MNXR102660.
- Pi [endoplasmic reticulum] <-> Pi [cytosol]. Phosphate Transport, Endoplasmic Reticulum, encoded by SLC37A4. PMID 11879177. Rhea 32826, 32823; MetaNetX MNXR102871.
- Pi [cytosol] -> Pi [peroxisome]. Phosphate Transporter, Peroxisome (EC 2.4.1.198), no gene assigned. Rhea 32826, 32823; MetaNetX MNXR102871. Closed in the default model.
- 2(S)-pristanal [peroxisome] -> 2(S)-pristanal [cytosol]. Transport of Pristanal, Peroxisomal, no gene assigned. MetaNetX MNXR103182. Closed in the default model.
- pristanic acid [peroxisome] <-> pristanic acid [cytosol]. Transport of Pristanic Acid, Peroxisomal (EC 1.13.11.27), no gene assigned. MetaNetX MNXR103185.
- ATP [cytosol] + H2O [cytosol] + pristanic acid [cytosol] -> ADP [cytosol] + H+ [cytosol] + Pi [cytosol] + pristanic acid [extracellular]. Transport (ATP-Dependent) into Extracellular Space, no gene assigned. PMID 9831619, 5555776, 23104810.
- retinyl-ester [cytosol] -> retinyl-ester [extracellular]. Fatty Acid Retinol Efflux, no gene assigned. PMID 1503811. MetaNetX MNXR103996.
- Fatty Acid 9-Cis-Retinol [cytosol] -> Fatty Acid 9-Cis-Retinol [extracellular]. Fatty Acid Retinol Efflux (9-Cis), no gene assigned. PMID 1503811. MetaNetX MNXR103997. Closed in the default model.
- Protein-Linked Serine Or Threonine Residue (O-Glycosylation Site) [Golgi apparatus] <-> Protein-Linked Serine Or Threonine Residue (O-Glycosylation Site) [lysosome]. Ser/Thr Transport (from Golgi to Lysosome), no gene assigned. PMID 10811962, 11161786. MetaNetX MNXR104656.
- H2O [cytosol] + thiamin-P [extracellular] -> H2O [extracellular] + thiamin-P [cytosol]. Thiamine Monophosphate Transport in via Anion Antiport, encoded by SLC19A1. PMID 10542220, 14770311. MetaNetX MNXR104822. Closed in the default model.
- 2 H2O [mitochondria] + thiamin-PP [cytosol] -> 2 H2O [cytosol] + thiamin-PP [mitochondria]. Thiamine Diphosphate Transport in via Anion Antiport, Mitochondria, no gene assigned. PMID 12014993. MetaNetX MNXR104824. Closed in the default model.
- 3 H2O [extracellular] + thiamin-PPP [cytosol] -> 3 H2O [cytosol] + thiamin-PPP [extracellular]. Thiamine Triphosphate Transport in via Anion Antiport, encoded by SLC19A1. PMID 10542220, 14770311. MetaNetX MNXR104826.
- (5Z,8Z,11Z,14Z,17Z)-eicosapentaenoyl-CoA [cytosol] <-> (5Z,8Z,11Z,14Z,17Z)-eicosapentaenoyl-CoA [peroxisome]. Fatty Acid Intracellular Transport, no gene assigned. MetaNetX MNXR104902.
- 26-hydroxycholesterol [endoplasmic reticulum] -> 26-hydroxycholesterol [mitochondria]. 27 Hydroxy Cholesterol Transport, no gene assigned. MetaNetX MNXR105232. Closed in the default model.
- 26-hydroxycholesterol [mitochondria] -> 26-hydroxycholesterol [cytosol]. Transport of 26-Hydroxycholesterol, Intracellular, no gene assigned. Closed in the default model.